Gut microbiome atlas model msp_0709: Ascorbate and aldarate metabolism
Organism: Firmicutes bacterium CAG:341 (metagenomic species pangenome msp_0709)
4 reactions.
The model file names no subsystems; reactions are grouped by the subsystem or pathway that their identifiers have in BiGG, VMH, KEGG or MetaCyc, so a group may be only a fragment of its pathway.

1. L-Gulono-1,4-lactone lactonohydrolase (rxn02100), EC 3.1.1.17, 3.1.1.25
   H2O + L-Gulonolactone => H+ + Gulonate  (cytosol)

2. L-Dehydroascorbate lactonohydrolase (rxn03275), EC 3.1.1.17
   H2O + Dehydroascorbate => H+ + 2,3-Dioxo-L-gulonate  (cytosol)

3. rxn07489, EC 3.1.3.-
   H2O + L-Galactose 1-phosphate => Phosphate + H+ + L-Galactose  (cytosol)

4. rxn07490, EC 1.1.1.122
   NAD + L-Galactose <=> NADH + H+ + L-Galactono-1,4-lactone  (cytosol)